AGORA 1.03 Staphylococcus pasteuri SP1: Pyruvate metabolism
Organism: Staphylococcus pasteuri SP1
23 reactions and 25 genes.

1. aldehyde dehydrogenase (aminoacetaldehyde, nad[c]) (AACGLYDH)
   Aminoacetaldehyde + H2O + NAD+ <=> Glycine + 2 H+ + NADH  (cytosol)
   Genes: g.208650.CDS.45 or g.208650.CDS.604

2. 2-Oxogluterate synthase (AKGS)
   CO2 + NADH + Succinyl-CoA => 2-Oxoglutarate + CoA + NAD+  (cytosol)
   Genes: g.208650.CDS.931 or g.208650.CDS.227

3. alcohol dehydrogenase (glycerol) (ALCD19), EC 1.1.1.21, 1.1.1.72
   D-Glyceraldehyde + H+ + NADH <=> Glycerol + NAD+  (cytosol)
   Genes: g.208650.CDS.197

4. Dihydroxyacetone phosphotransferase (DHAPT), EC 2.7.1.121
   glycerone + Phosphoenolpyruvate => Dihydroxyacetone phosphate + pyruvate  (cytosol)
   Genes: g.208650.CDS.950 or g.208650.CDS.950 or g.208650.CDS.1203 or g.208650.CDS.1546

5. D-Lactate Dehydrogenase (LDH_D), EC 1.1.1.28
   (R)-lactate + NAD+ <=> H+ + NADH + pyruvate  (cytosol)
   Genes: g.208650.CDS.1730 or g.208650.CDS.1730

6. pyruvate formate lyase (PFL), EC 2.3.1.54
   CoA + pyruvate => Acetyl-CoA + Formate  (cytosol)
   Genes: g.208650.CDS.1198 or g.208650.CDS.1363

7. acetaldehyde dehydrogenase (acetylating) (ACALD), EC 1.2.1.10
   acetaldehyde + CoA + NAD+ <=> Acetyl-CoA + H+ + NADH  (cytosol)

8. Acetyl-CoA:carbon-dioxide ligase (ADP-forming) (ACCOACL)
   Acetyl-CoA + Carboxybiotin-carboxyl-carrier protein => Holocarboxylase (biotin covalent bound to Lys residue of apoC) + Malonyl-CoA  (cytosol)
   Genes: g.208650.CDS.139 and g.208650.CDS.648

9. phosphotransacetylase (PTAr), EC 2.3.1.8
   Acetyl-CoA + phosphate <=> Acetyl phosphate + CoA  (cytosol)
   Genes: g.208650.CDS.1815

10. acetate kinase (ACKr), EC 2.7.2.1, 2.7.2.15
   acetate + ATP <=> Acetyl phosphate + ADP  (cytosol)
   Genes: g.208650.CDS.692

11. acylphosphatase (2) (ACYP_2), EC 3.6.1.7
   Acetyl phosphate + H2O => acetate + H+ + phosphate  (cytosol)
   Genes: g.208650.CDS.2142

12. Pyrophosphate:acetate phosphotransferase (PPIACPT)
   acetate + Diphosphate => Acetyl phosphate + phosphate  (cytosol)
   Genes: g.208650.CDS.1500

13. pyruvate oxidase (POX)
   H2O + pyruvate + Ubiquinone-8 => acetate + CO2 + Ubiquinol-8  (cytosol)
   Genes: g.208650.CDS.1321 or g.208650.CDS.1321

14. pyruvate decarboxylase (PYRDC), EC 4.1.1.1
   H+ + pyruvate => acetaldehyde + CO2  (cytosol)
   Genes: g.208650.CDS.1728 or g.208650.CDS.1728

15. Hydroxyacylglutathione Hydrolase (GLYOX), EC 3.1.2.6
   H2O + (R)-S-lactoylglutathionate(1-) => Reduced glutathione + H+ + (R)-lactate  (cytosol)
   Genes: g.208650.CDS.816

16. D-Lactate dehydrogenase irreversible (D_LACD)
   2 Ferricytochrome c + (R)-lactate => 2 Ferrocytochrome C + 2 H+ + pyruvate  (cytosol)
   Genes: g.208650.CDS.1730

17. D-lactate dehydrogenase (LDH_D2)
   (R)-lactate + Ubiquinone-8 => pyruvate + Ubiquinol-8  (cytosol)
   Genes: g.208650.CDS.1730

18. Lactaldehyde Dehydrogenase (LCADi), EC 1.2.1.22
   H2O + (S)-lactaldehyde + NAD+ => 2 H+ + (S)-lactate + NADH  (cytosol)
   Genes: g.208650.CDS.1637 or g.208650.CDS.1574

19. S lactate acetaldehyde lyase formate forming, irreversible (LACLi)
   (S)-lactate => acetaldehyde + Formate  (cytosol)
   Genes: g.208650.CDS.58

20. L-Lactate dehydrogenase, irreversible (L_LACD)
   2 Ferricytochrome c + (S)-lactate => 2 Ferrocytochrome C + 2 H+ + pyruvate  (cytosol)
   Genes: g.208650.CDS.968

21. L-Lactate dehydrogenase (ubiquinone) (L_LACD2), EC 1.1.2.3
   (S)-lactate + Ubiquinone-8 => pyruvate + Ubiquinol-8  (cytosol)
   Genes: g.208650.CDS.968

22. L-Lactate dehydrogenase (menaquinone) (L_LACD3), EC 1.1.2.3
   (S)-lactate + Menaquinone 8 => Menaquinol 8 + pyruvate  (cytosol)
   Genes: g.208650.CDS.968

23. Malic Enzyme (NADP) (ME2), EC 1.1.1.40
   (S)-malate(2-) + NADP+ => CO2 + NADPH + pyruvate  (cytosol)
   Genes: g.208650.CDS.689